One subsystem of blankName (saracardoso/Metabolic_Models), a genome-scale metabolic model of Homo sapiens: 65 reactions and 53 genes.

1. MAR03809, EC 2.1.3.3
   citrulline + H+ + Pi → carbamoyl-phosphate + ornithine  (mitochondria)
   Genes: OTC
   Evidence: PMID 12788037, 893420 Closed in the default model.

2. MAR03807, EC 2.6.1.13
   AKG + ornithine ⇌ glutamate + L-glutamate 5-semialdehyde  (mitochondria)
   Genes: OAT
   Evidence: PMID 11465067, 3816496, 6819292

3. MAR03806, EC 1.5.1.12
   glutamate + 2 H+ + NADH ⇌ H2O + L-glutamate 5-semialdehyde + NAD+  (mitochondria)
   Genes: ALDH4A1
   Evidence: PMID 1286669, 2211729

4. MAR03820, EC 1.5.1.12
   1-pyrroline-5-carboxylate + H+ + H2O ⇌ L-glutamate 5-semialdehyde  (mitochondria)
   Genes: ALDH4A1
   Evidence: PMID 1286669, 2211729, 8621661

5. MAR03895, EC 2.7.2.11
   ATP + glutamate → ADP + glutamyl-5-phosphate  (mitochondria)
   Genes: ALDH18A1
   Evidence: PMID 10736367, 8761662

6. MAR03897, EC 1.2.1.41
   glutamyl-5-phosphate + H+ + NADPH → L-glutamate 5-semialdehyde + NADP+ + Pi  (mitochondria)
   Genes: ALDH18A1
   Evidence: PMID 10736367, 8761662

7. MAR08416
   acetyl-CoA + glutamate → CoA + H+ + N-acetyl-L-glutamate  (mitochondria)
   Genes: NAGS Closed in the default model.

8. MAR03816, EC 3.5.3.1
   arginine + H2O → ornithine + urea  (cytosol)
   Genes: ARG2 or ARG1
   Evidence: PMID 12055339, 3583682, 743206, 9144563

9. MAR04212, EC 4.1.1.17
   H+ + ornithine → CO2 + putrescine  (cytosol)
   Genes: ODC1
   Evidence: PMID 10623504, 15670771, 6853503, 8608396

10. MAR04075, EC 2.5.1.16
   putrescine + S-adenosylmethioninamine → 5-methylthioadenosine + H+ + spermidine  (cytosol)
   Genes: SRM
   Evidence: PMID 2730590, 3109311

11. MAR05384, EC 2.4.2.28
   5-methylthioadenosine + Pi → adenine + methylthioribose-1p  (cytosol)
   Genes: MTAP
   Evidence: PMID 1903946, 415762, 5378381, 7732755

12. MAR04077, EC 2.5.1.16, 2.5.1.22
   S-adenosylmethioninamine + spermidine → 5-methylthioadenosine + H+ + spermine  (cytosol)
   Genes: SMS or SRM
   Evidence: PMID 2730590, 3109311

13. MAR06938, EC 2.3.1.57
   CoA + H+ + N1-acetylspermidine ⇌ acetyl-CoA + spermidine  (cytosol)
   Genes: SAT1 or SAT2
   Evidence: PMID 10978316

14. MAR06940
   CoA + H+ + N8-acetylspermidine ⇌ acetyl-CoA + spermidine  (cytosol)

15. MAR08603, EC 2.3.1.57
   acetyl-CoA + putrescine → CoA + H+ + N-acetylputrescine  (cytosol)
   Genes: SAT1 or SAT2

16. MAR08604, EC 1.4.3.4
   H2O + N-acetylputrescine + O2 → H+ + H2O2 + N4-acetylaminobutanal + NH3  (cytosol)
   Genes: AOC1 or MAOB or AOC3 or AOC2 or MAOA

17. MAR08605, EC 1.2.1.3
   H2O + N4-acetylaminobutanal + NAD+ → 4-acetamidobutanoate + 2 H+ + NADH  (cytosol)
   Genes: ALDH3A2 or ALDH2 or ALDH1B1 or ALDH9A1 or ALDH7A1

18. MAR06965, EC 2.5.1.46
   dehydrospermidine + H+ + NADH ⇌ NAD+ + spermidine  (cytosol)
   Genes: DHPS
   Evidence: PMID 9188485, 9188485, 9188485, 9188485

19. MAR08606, EC 1.4.3.22
   H2O + O2 + putrescine → 4-aminobutanal + H+ + H2O2 + NH3  (cytosol)
   Genes: AOC1 or AOC2 Closed in the default model.

20. MAR08425, EC 3.5.1.14
   H2O + N-acetylornithine ⇌ acetate + ornithine  (cytosol)
   Genes: ABHD14A-ACY1 or ACY1

21. MAR03832, EC 3.5.3.6
   arginine + H2O → citrulline + H+ + NH3  (cytosol) Closed in the default model.

22. MAR03956, EC 4.2.1.1
   CO2 + H2O → H+ + HCO3-  (mitochondria)
   Genes: CA5B or CA5A

23. MAR04073, EC 4.1.1.50
   H+ + SAM → CO2 + S-adenosylmethioninamine  (cytosol)
   Genes: AMD1
   Evidence: PMID 1764068

24. MAR04190, EC 1.14.13.39
   arginine + H+ + NADPH + O2 → H2O + N-(omega)-hydroxyarginine + NADP+  (cytosol)
   Genes: NOS2 or NOS1 or NOS3
   Evidence: PMID 11125020, 7515853 Closed in the default model.

25. MAR03993, EC 1.14.13.39
   2 N-(omega)-hydroxyarginine + NADPH + 2 O2 → 2 citrulline + H+ + 2 H2O + NADP+ + 2 NO  (cytosol)
   Genes: NOS2 or NOS1 or NOS3 Closed in the default model.

26. MAR04191, EC 4.1.1.19
   arginine + H+ → agmatine + CO2  (mitochondria)
   Genes: AZIN2
   Evidence: PMID 10800966, 14738999

27. MAR04424, EC 3.5.3.11
   agmatine + H2O → putrescine + urea  (mitochondria)
   Genes: AGMAT
   Evidence: PMID 11804860, 14648699

28. MAR04422, EC 4.1.1.17
   H+ + ornithine → CO2 + putrescine  (extracellular)
   Genes: ODC1
   Evidence: PMID 10623504, 15670771, 6853503, 8608396

29. MAR04423, EC 1.4.3.10, 1.4.3.6
   H2O + O2 + putrescine → 4-aminobutanal + H+ + H2O2 + NH3  (extracellular)
   Genes: AOC1 or AOC3 or AOC2
   Evidence: PMID 12072962, 15795708, 17006978, 6403048 Closed in the default model.

30. MAR04583, EC 2.1.1.2
   creatine + H+ + SAH ⇌ guanidinoacetate + SAM  (cytosol)
   Genes: GAMT
   Evidence: PMID 11165387, 12969151, 13192118, 15465786, 8547310

31. MAR06932, EC 1.4.3.6, 1.4.3.21, 1.4.3.22
   H2O + O2 + spermine → H+ + H2O2 + NH3 + spermine monoaldehyde  (extracellular)
   Genes: AOC1 or AOC3 or AOC2
   Evidence: PMID 7040832, 10047787 Closed in the default model.

32. MAR06935, EC 1.4.3.6, 1.4.3.21, 1.4.3.22
   H2O + O2 + spermine monoaldehyde → H+ + H2O2 + NH3 + spermine dialdehyde  (extracellular)
   Genes: AOC1 or AOC3 or AOC2
   Evidence: PMID 10047787, 7040832 Closed in the default model.

33. MAR06942, EC 1.4.3.6, 1.4.3.21, 1.4.3.22
   H2O + O2 + spermidine → H+ + H2O2 + NH3 + spermidine monoaldehyde 1  (extracellular)
   Genes: AOC1 or AOC3 or AOC2
   Evidence: PMID 10047787, 7040832 Closed in the default model.

34. MAR06948, EC 1.4.3.6, 1.4.3.21, 1.4.3.22
   H2O + O2 + spermidine monoaldehyde 1 → H+ + H2O2 + NH3 + spermidine dialdehyde  (extracellular)
   Genes: AOC1 or AOC3 or AOC2
   Evidence: PMID 7040832, 10047787 Closed in the default model.

35. MAR06945, EC 1.4.3.6, 1.4.3.21, 1.4.3.22
   H2O + O2 + spermidine → H+ + H2O2 + NH3 + spermidine monoaldehyde 2  (extracellular)
   Genes: AOC1 or AOC3 or AOC2
   Evidence: PMID 7040832, 10047787 Closed in the default model.

36. MAR06951, EC 1.4.3.6, 1.4.3.21, 1.4.3.22
   H2O + O2 + spermidine monoaldehyde 2 → H+ + H2O2 + NH3 + spermidine dialdehyde  (extracellular)
   Genes: AOC1 or AOC3 or AOC2
   Evidence: PMID 10047787, 7040832 Closed in the default model.

37. MAR06966, EC 2.5.1.46
   1,3-diaminopropane + 1-pyrroline ⇌ dehydrospermidine  (cytosol)
   Genes: DHPS
   Evidence: PMID 9188485, 9188485, 9188485, 9188485

38. MAR08426, EC 3.5.3.1
   arginine + H2O → ornithine + urea  (mitochondria)
   Genes: ARG2 or ARG1

39. MAR08427, EC 2.7.3.2
   ADP + creatine-phosphate + H+ → ATP + creatine  (mitochondria)
   Genes: CKM or CKMT2 or CKB or CKMT1A or CKMT1B Closed in the default model.

40. MAR08431
   creatine-phosphate → creatinine + Pi  (cytosol)

41. MAR08432, EC 1.5.8.3
   FAD + sarcosine + THF → 5,10-methylene-THF + FADH2 + glycine  (mitochondria)
   Genes: SARDH

42. 2, 3-Diketo-5-Methylthio-1-Phosphopentane Degradation Reaction
   2,3-diketo-5-methylthiopentyl-1-phosphate + H2O + O2 → 4-methylthio-2-oxobutanoic acid + formate + 2 H+ + Pi  (cytosol)
   Evidence: PMID 2543672 Closed in the default model.

43. MAR08607
   4-methylthio-2-oxobutanoic acid + glutamine + 2 H+ → glutamate + methionine  (cytosol)

44. L-Arginine, NADPH:Oxygen Oxidoreductase (Nitric-Oxide-Forming), EC 1.14.13.39
   arginine + 2 NADPH + 2 O2 → citrulline + 2 H2O + 2 NADP+ + NO  (cytosol)
   Genes: NOS2 or NOS1 or NOS3
   Evidence: PMID 11125020, 7515853

45. MAR03819, EC 1.5.1.12
   1-pyrroline-5-carboxylate + H+ + H2O ⇌ L-glutamate 5-semialdehyde  (cytosol)
   Genes: ALDH4A1

46. MAR03833, EC 1.5.1.2
   1-pyrroline-5-carboxylate + 2 H+ + NADPH → NADP+ + proline  (cytosol)
   Genes: PYCR3 or PYCR2 or PYCR1 or LEFTY1
   Evidence: PMID 12514185, 2722838, 3768405, 6250440

47. MAR04776, EC 1.14.11.2
   AKG + O2 + proline → CO2 + succinate + trans-4-hydroxy-L-proline  (cytosol)
   Genes: P4HA2 or P4HA1 or P4HA3

48. MAR04778, EC 1.5.1.2
   NAD+ + trans-4-hydroxy-L-proline → 2 H+ + L-1-pyrroline-3-hydroxy-5-carboxylate + NADH  (cytosol)
   Genes: PYCR3 or PYCR2 or PYCR1 or LEFTY1
   Evidence: PMID 12514185, 3768405, 6250440, 675382

49. MAR04780, EC 1.5.1.2
   NADP+ + trans-4-hydroxy-L-proline → 2 H+ + L-1-pyrroline-3-hydroxy-5-carboxylate + NADPH  (cytosol)
   Genes: PYCR3 or PYCR2 or PYCR1 or LEFTY1
   Evidence: PMID 12514185, 3768405, 6250440, 675382

50. MAR08610, EC 1.5.99.8
   FAD + proline → 1-pyrroline-5-carboxylate + FADH2 + H+  (cytosol)
   Genes: PRODH2 Closed in the default model.

51. MAR03835, EC 1.5.1.2
   1-pyrroline-5-carboxylate + 2 H+ + NADH → NAD+ + proline  (cytosol)
   Genes: PYCR3 or PYCR2 or PYCR1 or LEFTY1
   Evidence: PMID 12376638, 12514185, 16730026, 3768405, 6250440, 9003320

52. MAR03837, EC 1.5.1.2
   1-pyrroline-5-carboxylate + 2 H+ + NADH → NAD+ + proline  (mitochondria)
   Genes: PYCR3 or PYCR2 or PYCR1 or LEFTY1

53. MAR04777, EC 1.14.11.2
   AKG + O2 + proline → CO2 + succinate + trans-4-hydroxy-L-proline  (mitochondria)
   Genes: P4HA2 or P4HA1 or P4HA3

54. MAR04779, EC 1.5.1.2
   NAD+ + trans-4-hydroxy-L-proline → 2 H+ + L-1-pyrroline-3-hydroxy-5-carboxylate + NADH  (mitochondria)
   Genes: PYCR3 or PYCR2 or PYCR1 or LEFTY1
   Evidence: PMID 12514185, 3768405, 6250440, 675382

55. MAR04784, EC 1.5.1.12
   2 H2O + L-1-pyrroline-3-hydroxy-5-carboxylate + NAD+ → H+ + L-erythro-4-hydroxyglutamate + NADH  (mitochondria)
   Genes: ALDH4A1
   Evidence: PMID 1286669, 15535970, 2211729

56. MAR04786, EC 2.6.1.1, 2.6.1.23
   AKG + L-erythro-4-hydroxyglutamate → 4-hydroxy-2-oxoglutarate + glutamate  (mitochondria)
   Genes: GOT1 or GOT2

57. MAR04787, EC 4.1.3.16
   4-hydroxy-2-oxoglutarate → glyoxalate + pyruvate  (mitochondria)
   Genes: HOGA1

58. MAR08097, EC 1.5.1.12
   2 H+ + L-erythro-4-hydroxyglutamate + NADH ⇌ H2O + L-4-hydroxyglutamate semialdehyde + NAD+  (mitochondria)
   Genes: ALDH4A1

59. MAR08096, EC 1.5.1.12
   H+ + H2O + L-1-pyrroline-3-hydroxy-5-carboxylate ⇌ L-4-hydroxyglutamate semialdehyde  (mitochondria)
   Genes: ALDH4A1

60. MAR08098, EC 2.6.1.21
   L-erythro-4-hydroxyglutamate + OAA → 4-hydroxy-2-oxoglutarate + aspartate  (mitochondria)
   Genes: GOT2

61. MAR04785, EC 1.5.1.12
   2 H2O + L-1-pyrroline-3-hydroxy-5-carboxylate + NADP+ → H+ + L-erythro-4-hydroxyglutamate + NADPH  (mitochondria)
   Genes: ALDH4A1
   Evidence: PMID 1286669, 2211729

62. MAR04781, EC 1.5.1.2
   NADP+ + trans-4-hydroxy-L-proline → 2 H+ + L-1-pyrroline-3-hydroxy-5-carboxylate + NADPH  (mitochondria)
   Genes: PYCR3 or PYCR2 or PYCR1 or LEFTY1
   Evidence: PMID 12514185, 3768405, 6250440, 675382

63. MAR08611, EC 1.5.99.8
   FAD + proline → 1-pyrroline-5-carboxylate + FADH2 + H+  (mitochondria)
   Genes: PRODH or PRODH2 Closed in the default model.

64. MAR03838, EC 1.5.99.8
   1-pyrroline-5-carboxylate + H+ + ubiquinol → proline + ubiquinone  (mitochondria)
   Genes: PRODH or PRODH2
   Evidence: PMID 18506409 Closed in the default model.

65. MAR08609, EC 1.5.1.2
   1-pyrroline-5-carboxylate + 2 H+ + NADPH → NADP+ + proline  (mitochondria)
   Genes: PYCR3 or PYCR2 or PYCR1 or LEFTY1

Genes: ALDH4A1, OAT, OTC, ARG2, ARG1, PYCR3, PYCR2, PYCR1, LEFTY1, PRODH, PRODH2, ALDH18A1, CA5B, CA5A, NOS2, NOS1, NOS3, AMD1, SRM, SMS, AZIN2, ODC1, AOC1, AOC3, AOC2, AGMAT, GAMT, P4HA2, P4HA1, P4HA3, GOT1, GOT2, HOGA1, MTAP, SAT1, SAT2, DHPS, NAGS, ABHD14A-ACY1, ACY1, CKM, CKMT2, CKB, CKMT1A, CKMT1B, SARDH, MAOB, MAOA, ALDH3A2, ALDH2, ALDH1B1, ALDH9A1, ALDH7A1

Subsystem: Arginine and proline metabolism